2026097.4 (emmamglass/Gardnerella_Pangenome): Glycerophospholipid metabolism
Organism: Bifidobacteriaceae bacterium VN002
5 reactions and 5 genes.
The model file names no subsystems; reactions are grouped by the subsystem or pathway that their identifiers have in BiGG, VMH, KEGG or MetaCyc, so a group may be only a fragment of its pathway.
The model names genes by KEGG entries, such as gvg:HMPREF0421_20811. These are probably homologs, not this organism's own genes.

reaction | equation | compartment | EC | gene rule | PMID
rxn06043_c: CTP:phosphatidate cytidyltransferase | CTP + 1,2-diacyl-sn-glycerol 3-phosphate ⇌ CDP-diacylglycerol + PPi | cytosol | 2.7.7.41 | gvg:HMPREF0421_20811 | -
rxn06081_c: Cdp-Diacylglycerol:Phosphatidylglycerol 3-Phosphatidyltransferase | Phosphatidylglycerol + CDP-diacylglycerol ⇌ Cardiolipin + CMP + H+ | cytosol | 2.7.8.- | gvg:HMPREF0421_20814 | -
rxn06045_c: CDPdiacylglycerol:sn-glycerol-3-phosphate 3-phosphatidyltransferase | Glycerol-3-phosphate + CDP-diacylglycerol ⇌ Phosphatidylglycerophosphate + CMP + H+ | cytosol | 2.7.8.5 | gvg:HMPREF0421_20870 or gvh:HMPREF9231_0710 | -
rxn37873_c: 1.1.1.8-RXN | NAD + Glycerol-3-phosphate ⇌ NADH + H+ + Glycerone-phosphate | cytosol | 1.1.1.8, 1.1.1.94 | gvh:HMPREF9231_1244 | -
rxn31786_c: Glycerol-3-Phosphate Dehydrogenase (Nad(P)+)-(Nadp) | NADP + Glycerol-3-phosphate ⇌ NADPH + H+ + Glycerone-phosphate | cytosol | 1.1.1.94 | gvh:HMPREF9231_1244 | -